Cardiolipin Biosynthesis CL(16:0/16:0/20:2(11Z,14Z)/18:2(9Z,12Z)) (SMP0301427)

Organism: Mus musculus
Category: Metabolite Pathway / Metabolic

Summary:
Cardiolipin (CL) is an important component of the inner mitochondrial membrane where it constitutes about 20% of the total lipid composition. It is essential for the optimal function of numerous enzymes that are involved in mitochondrial energy metabolism (Wikipedia). Cardiolipin biosynthesis occurs mainly in the mitochondria, but there also exists an alternative synthesis route for CDP-diacylglycerol that takes place in the endoplasmic reticulum. This second route may supplement this pathway. All membrane-localized enzymes are coloured dark green in the image. First, dihydroxyacetone phosphate (or glycerone phosphate) from glycolysis is used by the cytosolic enzyme glycerol-3-phosphate dehydrogenase [NAD(+)] to synthesize sn-glycerol 3-phosphate. Second, the mitochondrial outer membrane enzyme glycerol-3-phosphate acyltransferase esterifies an acyl-group to the sn-1 position of sn-glycerol 3-phosphate to form 1-acyl-sn-glycerol 3-phosphate (lysophosphatidic acid or LPA). Third, the enzyme 1-acyl-sn-glycerol-3-phosphate acyltransferase converts LPA into phosphatidic acid (PA or 1,2-diacyl-sn-glycerol 3-phosphate) by esterifying an acyl-group to the sn-2 position of the glycerol backbone. PA is then transferred to the inner mitochondrial membrane to continue cardiolipin synthesis. Fourth, magnesium-dependent phosphatidate cytidylyltransferase catalyzes the conversion of PA into CDP-diacylglycerol. Fifth, CDP-diacylglycerol--glycerol-3-phosphate 3-phosphatidyltransferase synthesizes phosphatidylglycerophosphate (PGP). Sixth, phosphatidylglycerophosphatase and protein-tyrosine phosphatase dephosphorylates PGP to form phosphatidylglycerol (PG). Last, cardiolipin synthase catalyzes the synthesis of cardiolipin by transferring a phosphatidyl group from a second CDP-diacylglycerol to PG. It requires a divalent metal cation cofactor.

Proteins:
Glycerol-3-phosphate dehydrogenase [NAD(+)], cytoplasmic (Gpd1, P13707); Glycerol-3-phosphate dehydrogenase [NAD(+)], cytoplasmic (Gpd1, Q5DTS5); 1-Acyl-sn-glycerol-3-phosphate acyltransferase epsilon (Agpat5, Q9D1E8); 1-acyl-sn-glycerol-3-phosphate acyltransferase epsilon (Agpat5, Q8CGN6); Phosphatidate cytidylyltransferase 2 (Cds2, Q99L43); Phosphatidate cytidylyltransferase 2 (Cds2, Q6NSU1); CDP-diacylglycerol--glycerol-3-phosphate 3-phosphatidyltransferase, mitochondrial (Pgs1, Q8BHF7); CDP-diacylglycerol--glycerol-3-phosphate 3-phosphatidyltransferase, mitochondrial (Pgs1, Q8R4R7); Phosphatidylglycerophosphatase and protein-tyrosine phosphatase 1 (Ptpmt1, Q66GT5); Phosphatidylglycerophosphatase and protein-tyrosine phosphatase 1 (Ptpmt1, Q9D622); Glycerol-3-phosphate acyltransferase; Cardiolipin synthase

Genes in the diagram:
Gpam, Crls1

Metabolites:
CDP-DG(14:0/14:0); CDP-DG(16:0/14:0); Coenzyme A; Cytidine monophosphate; Cytidine triphosphate; Dihydroxyacetone phosphate; Glycerol 3-phosphate; Hydrogen Ion; LysoPA(16:0/0:0); NAD; NADH; Oleoyl-CoA; PA(16:0/14:0); PG(16:0/16:0); PGP(16:0/14:0); Phosphate; Pyrophosphate; Tetradecanoyl-CoA ; Water

Reactions among these elements:
1. Dihydroxyacetone phosphate + NADH => Glycerol 3-phosphate + NAD; enzyme: Glycerol-3-phosphate dehydrogenase [NAD(+)], cytoplasmic (Gpd1)

References:
PMID 3027100, PMID 3755721, PMID 3015943, PMID 1721057, PMID 16682971, PMID 16141072